L-lysine biosynthesis VI in Acidaminococcus fermentans DSM 20731
Subsystem of Generated by homology with MetaCyc database (JunGeng/Microbiota-D3), a genome-scale metabolic model of Acidaminococcus fermentans DSM 20731. It holds 7 reactions and 7 genes.

- L-aspartate 4-semialdehyde + pyruvate => (2S,4S)-4-hydroxy-2,3,4,5-tetrahydrodipicolinate + H+ + H2O in the system. 4-hydroxy-tetrahydrodipicolinate synthase (EC 4.3.3.7), encoded by dapA. PMID 20503968. KEGG R10147, R02292.
- (2S,4S)-4-hydroxy-2,3,4,5-tetrahydrodipicolinate + NADH-P-OR-NOP + H+ => (S)-2,3,4,5-tetrahydrodipicolinate + NAD(P)+ + H2O in the system. 4-hydroxy-tetrahydrodipicolinate reductase (EC 1.17.1.8), encoded by dapB. PMID 4378965. Rhea 35333; KEGG R04199, R04198.
- 2-oxoglutarate + L,L-diaminopimelate <=> (S)-2,3,4,5-tetrahydrodipicolinate + L-glutamate + H+ + H2O in the system. L,L-diaminopimelate aminotransferase (EC 2.6.1.83), encoded by ACFER_RS01765. Rhea 23991; KEGG R07613.
- L,L-diaminopimelate <=> meso-diaminopimelate in the system. diaminopimelate epimerase (EC 5.1.1.7), encoded by dapF. Rhea 15396; KEGG R02735.
- meso-diaminopimelate + H+ => CO2 + L-lysine in the system. diaminopimelate decarboxylase (EC 4.1.1.20), encoded by ACFER_RS08310. Rhea 15102; KEGG R00451.
- ATP + L-aspartate => ADP + L-aspartyl-4-phosphate in the system. aspartate kinase;aspartokinase (EC 2.7.2.4), encoded by dapG. Rhea 23779; KEGG R00480.
- L-aspartate 4-semialdehyde + NADP+ + phosphate <=> L-aspartyl-4-phosphate + NADPH + H+ in the system. aspartate semialdehyde dehydrogenase;aspartate-beta-semialdehyde dehydrogenase;aspartate-semialdehyde dehydrogenase (EC 1.2.1.11), encoded by ACFER_RS06100. Rhea 24287; KEGG R02291.

Genes: dapA, dapF, ACFER_RS08310, dapB, dapG, ACFER_RS06100, ACFER_RS01765